A KEGG organism pathway
Organism: Pseudomonas sp. ML2-2023-3 (Prokaryotes > Bacteria > other Gammaproteobacteria > Pseudomonas)
Genes are placed on KEGG's reference pathway by orthology. The organism may not use every step.
Only part of this genome's gene assignments is listed here.

Reactions:
2,5-Dichloro-carboxymethylenebut-2-en-4-olide => 2,5-Dichloro-4-oxohex-2-enedioate. 2,5-Dichloro-carboxymethylenebut-2-en-4-olide + H2O <=> 2,5-Dichloro-4-oxohex-2-enedioate (R06835, EC 3.1.1.45). Catalysed by carboxymethylenebutenolidase: yghX (V6P94_17710).
cis-2-Chloro-4-carboxymethylenebut-2-en-1,4-olide => 2-Chloromaleylacetate. cis-2-Chloro-4-carboxymethylenebut-2-en-1,4-olide + H2O <=> 2-Chloromaleylacetate (R05511, EC 3.1.1.45). Catalysed by carboxymethylenebutenolidase: yghX.
trans-4-Carboxymethylenebut-2-en-4-olide => 2-Maleylacetate. trans-4-Carboxymethylenebut-2-en-4-olide + H2O <=> 2-Maleylacetate (R06838, EC 3.1.1.45). Catalysed by carboxymethylenebutenolidase: yghX.
4-Chlorocatechol => 3-Chloro-cis,cis-muconate. 4-Chlorocatechol + Oxygen <=> 3-Chloro-cis,cis-muconate (R04258, EC 1.13.11.1). Catalysed by catechol 1,2-dioxygenase: catA (V6P94_17375).
cis-4-Carboxymethylenebut-2-en-4-olide => 2-Maleylacetate. cis-4-Carboxymethylenebut-2-en-4-olide + H2O <=> 2-Maleylacetate (R03893, EC 3.1.1.45). Catalysed by carboxymethylenebutenolidase: yghX.
3-Chloro-cis,cis-muconate => Protoanemonin. 3-Chloro-cis,cis-muconate <=> Protoanemonin + Hydrochloric acid + CO2 (R05390, EC 5.5.1.1). Catalysed by muconate cycloisomerase: V6P94_17385.
Protoanemonin => cis-Acetylacrylate. Protoanemonin + H2O <=> cis-Acetylacrylate (R05510, EC 3.1.1.45). Catalysed by carboxymethylenebutenolidase: yghX.
Tetrachlorocatechol => Tetrachloro-cis,cis-muconate. Tetrachlorocatechol + Oxygen <=> Tetrachloro-cis,cis-muconate (R09134, EC 1.13.11.1). Catalysed by catechol 1,2-dioxygenase: catA.
2,3,5-Trichlorodienelactone => 2,3,5-Trichloromaleylacetate. 2,3,5-Trichlorodienelactone + H2O <=> 2,3,5-Trichloromaleylacetate (R09136, EC 3.1.1.45). Catalysed by carboxymethylenebutenolidase: yghX.

The pathway described above: Chlorocyclohexane and chlorobenzene degradation - Pseudomonas sp. ML2-2023-3
KEGG pathway psml00361
Class: Metabolism > Xenobiotics biodegradation and metabolism
